AGORA2 Clostridium bartlettii DSM 16795: Purine catabolism
Organism: Clostridium bartlettii DSM 16795
8 reactions and 4 genes.

- 5-amino-1-(5-phospho-D-ribosyl)imidazole-4-carboxylate + H+ → 5-amino-1-(5-phospho-D-ribosyl)imidazole + CO2 in the cytosol. 5aizc decarboxylase (EC 4.1.1.21), encoded by 445973.7.peg.554. MetaNetX MNXR81638.
- 2-deoxyadenosine + phosphate ⇌ 2-Deoxy-D-ribose 1-phosphate + Adenine in the cytosol. Purine-Nucleoside Phosphorylase (Deoxyadenosine) (EC 2.4.2.1), encoded by 445973.7.peg.1744. Rhea 27745; KEGG R02557; MetaNetX MNXR103344.
- Deoxyguanosine + phosphate ⇌ 2-Deoxy-D-ribose 1-phosphate + Guanine in the cytosol. Purine-Nucleoside Phosphorylase (Deoxyguanosine) (EC 2.4.2.1, 2.4.2.4), encoded by 445973.7.peg.1744. Rhea 27741; KEGG R01969; MetaNetX MNXR103346.
- Deoxyinosine + phosphate ⇌ 2-Deoxy-D-ribose 1-phosphate + Hypoxanthine in the cytosol. Purine-Nucleoside Phosphorylase (Deoxyinosine) (EC 2.4.2.1, 2.4.2.4), encoded by 445973.7.peg.1744. Rhea 27753; KEGG R02748; MetaNetX MNXR103348.
- Inosine + phosphate ⇌ Hypoxanthine + alpha-D-Ribose 1-phosphate in the cytosol. Purine-Nucleoside Phosphorylase (Inosine) (EC 2.4.2.1, 2.4.2.15), encoded by 445973.7.peg.1744. Rhea 27649; KEGG R01863; MetaNetX MNXR103347.
- Guanosine + phosphate ⇌ Guanine + alpha-D-Ribose 1-phosphate in the cytosol. Purine-Nucleoside Phosphorylase (Guanosine) (EC 2.4.2.1, 2.4.2.15), encoded by 445973.7.peg.1744. Rhea 13236; KEGG R02147; MetaNetX MNXR103345.
- Guanine + H2O + H+ → Ammonium + Xanthine in the cytosol. Guanine Deaminase (EC 3.5.4.3), encoded by 445973.7.peg.2302. Rhea 14668; KEGG R01676; MetaNetX MNXR100464.
- 5-Phospho-alpha-D-ribose 1-diphosphate + Xanthine → Diphosphate + Xanthosine 5-phosphate in the cytosol. xanthine phosphoribosyltransferase (EC 2.4.2.22, 2.4.2.8), encoded by 445973.7.1986.peg. KEGG R02142; MetaNetX MNXR105243.

Genes: 445973.7.peg.554, 445973.7.peg.2302, 445973.7.peg.1744, 445973.7.1986.peg